filtered-Reactions.tbl (DriesClose/Validation-PaRMMoSaHN): ectoine biosynthesis
Organism: an organism or community that the file does not name
3 reactions and 3 genes.

- ATP + L-Aspartate <-> ADP + 4-Phospho-L-aspartate in the cytosol. ATP:L-aspartate 4-phosphotransferase (EC 2.7.2.4), encoded by MAHDIM_04450.
- Phosphate + NADP + L-Aspartate4-semialdehyde <-> H+ + NADPH + 4-Phospho-L-aspartate in the cytosol. L-Aspartate-4-semialdehyde:NADP+ oxidoreductase (phosphorylating) (EC 1.2.1.11), encoded by MAHDIM_09135.
- L-Glutamate + L-Aspartate4-semialdehyde <-> 2-Oxoglutarate + L-2,4-Diaminobutyrate in the cytosol. L-2,4-diaminobutyrate:2-oxoglutarate 4-aminotransferase (EC 2.6.1.76), encoded by MAHDIM_04745.

Genes: MAHDIM_04450, MAHDIM_09135, MAHDIM_04745